Phenylpropanoid biosynthesis in Phaeobacter gallaeciensis (strain 2.10)
Subsystem of Path2Models BMID000000142247, a genome-scale metabolic model of Phaeobacter gallaeciensis (strain 2.10). It holds 4 reactions and 2 genes.
The model assigns no subsystems; reactions are grouped by the KEGG pathway of their KEGG reaction, so a group may be only a fragment of its pathway. Arrows are two-way because the pipeline did not curate directions.

reaction | equation | compartment | EC | gene rule | PMID
Donor:hydrogen-peroxide oxidoreductase | 4-hydroxycinnamyl alcohol <-> p-hydroxyphenyl lignin | intracellular | 1.11.1.21, 1.11.1.7 | PGA2_95p050 | -
Donor:hydrogen-peroxide oxidoreductase | coniferol <-> guaiacyl lignin | intracellular | 1.11.1.21, 1.11.1.7 | PGA2_95p050 | -
Donor:hydrogen-peroxide oxidoreductase | sinapyl alcohol <-> syringal lignin | intracellular | 1.11.1.21, 1.11.1.7 | PGA2_95p050 | -
beta-D-Glucosyl-2-coumarinate glucohydrolase | H2O + cis-beta-D-glucosyl-2-hydroxycinnamate <-> cis-2-coumarate + D-glucopyranose | intracellular | 3.2.1.21 | PGA2_c07620 | -